Model Exported from COBRA Toolbox (Ampholyt/ppa-yli-comparison): Alkane catabolism
Organism: Yarrowia lipolytica CLIB122
9 reactions and 8 genes.

1. decane hydroxylase (DECH)
   H + Nicotinamide adenine dinucleotide phosphate reduced + O2 + Decane n C100 <=> H2O + Nicotinamide adenine dinucleotide phosphate + Decanol n C100  (cytoplasm)
   Genes: COBRAProtein464 and COBRAProtein251

2. decanol oxidase (DECFAO)
   O2 + Decanol n C100 <=> Hydrogen_peroxide + Decanal n C100  (cytoplasm)
   Genes: COBRAProtein104

3. decanaldehyde dehydrogenase (DECDHG)
   H2O + Nicotinamide adenine dinucleotide + Decanal n C100 => H + Nicotinamide adenine dinucleotide reduced + Decanoate n C100  (cytoplasm)
   Genes: COBRAProtein57 and COBRAProtein411 and COBRAProtein41 and COBRAProtein609

4. hexadecanol oxidase (HDCFAO)
   O2 + Hexadecanol n C160 <=> Hydrogen_peroxide + Hexadecanal n C160  (cytoplasm)
   Genes: COBRAProtein104

5. hexadecanaldehyde dehydrogenase (HDCDHG)
   H2O + Nicotinamide adenine dinucleotide + Hexadecanal n C160 => H + Nicotinamide adenine dinucleotide reduced + Hexadecanoate n C160  (cytoplasm)
   Genes: COBRAProtein57 and COBRAProtein411 and COBRAProtein41 and COBRAProtein609

6. hexadecane hydroxylase (HDCH)
   H + Nicotinamide adenine dinucleotide phosphate reduced + O2 + Hexadecane n C160 <=> H2O + Nicotinamide adenine dinucleotide phosphate + Hexadecanol n C160  (cytoplasm)
   Genes: COBRAProtein511 and COBRAProtein251

7. dodecane hydroxylase (DDCH)
   H + Nicotinamide adenine dinucleotide phosphate reduced + O2 + Dodecane n C120 <=> H2O + Nicotinamide adenine dinucleotide phosphate + Dodecanol n C120  (cytoplasm)
   Genes: COBRAProtein464 and COBRAProtein511 and COBRAProtein251

8. dodecanol oxidase (DDCFAO)
   O2 + Dodecanol n C120 => Hydrogen_peroxide + Dodecanal n C120  (cytoplasm)
   Genes: COBRAProtein104

9. dodecanaldehyde dehydrogenase (DDCDHG)
   H2O + Nicotinamide adenine dinucleotide + Dodecanal n C120 => H + Nicotinamide adenine dinucleotide reduced + Dodecanoate n C120  (cytoplasm)
   Genes: COBRAProtein57 and COBRAProtein411 and COBRAProtein41 and COBRAProtein609